Biotin metabolism in Enterococcus faecalis UAA904
Subsystem of AGORA2 Enterococcus faecalis UAA904, a genome-scale metabolic model of Enterococcus faecalis UAA904, version 2.01. It holds 3 reactions and 4 genes.

- L-alanine + proton + Pimeloyl-CoA <=> 8-Amino-7-oxononanoate + Carbon dioxide + Coenzyme A in the cytosol. 8-amino-7-oxononanoate synthase (EC 2.3.1.47), no gene assigned.
- 8-Amino-7-oxononanoate + S-Adenosyl-L-methionine <=> S-Adenosyl-4-methylthio-2-oxobutanoate + 7,8-Diaminononanoate in the cytosol. adenosylmethionine-8-amino-7-oxononanoate transaminase (EC 2.6.1.62), encoded by 1157373.3.2539.peg.
- Holocarboxylase (biotin covalent bound to Lys residue of apoC) + ATP + Bicarbonate => ADP + Carboxybiotin-carboxyl-carrier protein + proton + hydrogenphosphate in the cytosol. biotin-carboxyl-carrier-protein:carbon-dioxide ligase (ADP-forming), encoded by SCM_RS16765 and unknown gene and SCM_RS15225 and SCM_RS15235.

Genes: 1157373.3.2539.peg, SCM_RS16765, SCM_RS15225, SCM_RS15235